One subsystem of B. stercoris H1 (complicatedZ/CGP), a genome-scale metabolic model of an organism or community that the file does not name: 8 reactions and 7 genes.
The model file names no subsystems; reactions are grouped by the subsystem or pathway that their identifiers have in BiGG, VMH, KEGG or MetaCyc, so a group may be only a fragment of its pathway.

1. 1-Deoxy-D-xylulose-5-phosphate isomeroreductase, EC 1.1.1.267
   NADP + 2-C-methyl-D-erythritol4-phosphate ⇌ NADPH + H+ + 1-deoxy-D-xylulose5-phosphate  (cytosol)
   Genes: DHLNFPBA_00322

2. 1-hydroxy-2-methyl-2-(E)-butenyl 4-diphosphate reductase (dmpp), EC 1.17.1.2
   NADH + H+ + 1-Hydroxy-2-methyl-2-butenyl 4-diphosphate → H2O + NAD + DMAPP  (cytosol)
   Genes: DHLNFPBA_00261

3. Isopentenyl-diphosphate delta3-delta2-isomerase, EC 5.3.3.2
   Isopentenyldiphosphate ⇌ DMAPP  (cytosol)
   Genes: DHLNFPBA_02311

4. CTP: 2-C-Methyl-D-erythritol 4-phosphate cytidylyltransferase, EC 2.7.7.60
   CTP + 2-C-methyl-D-erythritol4-phosphate → PPi + 4--cytidine5-diphospho-2-C-methyl-D-erythritol  (cytosol)
   Genes: DHLNFPBA_02350

5. ATP:4-(Cytidine 5'-diphospho)-2-C-methyl-D-erythritol 2-phosphotransferase, EC 2.7.1.148
   ATP + 4--cytidine5-diphospho-2-C-methyl-D-erythritol → ADP + H+ + 2-phospho-4--cytidine5-diphospho-2-C-methyl-D-erythritol  (cytosol)
   Genes: DHLNFPBA_01840

6. 2-Phospho-4-(cytidine 5'-diphospho)-2-C-methyl-D-erythritol CMP-lyase (cyclizing), EC 4.6.1.12
   2-phospho-4--cytidine5-diphospho-2-C-methyl-D-erythritol ⇌ CMP + 2-C-methyl-D-erythritol2-4-cyclodiphosphate  (cytosol)
   Genes: DHLNFPBA_02417

7. isopentenyl-diphosphate:NAD(P)+ oxidoreductase, EC 1.17.1.2
   NADPH + H+ + 1-Hydroxy-2-methyl-2-butenyl 4-diphosphate → H2O + NADP + Isopentenyldiphosphate  (cytosol)
   Genes: DHLNFPBA_00261

8. trans,trans-Farnesyl-diphosphate:isopentenyl-diphosphate farnesyltranstransferase, EC 2.5.1.29
   Isopentenyldiphosphate + Farnesyldiphosphate → PPi + H+ + Geranylgeranyl diphosphate  (cytosol)
   Genes: DHLNFPBA_00264

Genes: DHLNFPBA_00264, DHLNFPBA_00322, DHLNFPBA_02311, DHLNFPBA_02417, DHLNFPBA_01840, DHLNFPBA_00261, DHLNFPBA_02350

Subsystem: Terpenoid backbone biosynthesis